Peptidoglycan biosynthesis - Pseudoalteromonas sp. Xi13
KEGG pathway pxsi00550
Organism: Pseudoalteromonas sp. Xi13 (Prokaryotes > Bacteria > other Gammaproteobacteria > Pseudoalteromonas)
Projected from a reference pathway through KEGG orthologs, so not all of it need apply to this organism.
Only part of this genome's gene assignments is listed here.
Class: Metabolism > Glycan biosynthesis and metabolism

## Reactions
- UDP-N-acetyl-alpha-D-glucosamine => UDP-N-acetyl-3-(1-carboxyvinyl)-D-glucosamine. Phosphoenolpyruvate + UDP-N-acetyl-alpha-D-glucosamine <=> UDP-N-acetyl-3-(1-carboxyvinyl)-D-glucosamine + Orthophosphate (R00660, EC 2.5.1.7). Catalysed by UDP-N-acetylglucosamine 1-carboxyvinyltransferase: murA (EJ103_13930).
- UDP-N-acetylmuramoyl-L-alanine => UDP-N-acetylmuramoyl-L-alanyl-D-glutamate. ATP + UDP-N-acetylmuramoyl-L-alanine + D-Glutamate <=> ADP + Orthophosphate + UDP-N-acetylmuramoyl-L-alanyl-D-glutamate (R02783, EC 6.3.2.9). Catalysed by UDP-N-acetylmuramoylalanine--D-glutamate ligase: murD (EJ103_13740).
- UDP-N-acetylmuramoyl-L-alanyl-gamma-D-glutamyl-L-lysine + D-Alanyl-D-alanine => UDPMurNAc(oyl-L-Ala-D-gamma-Glu-L-Lys-D-Ala-D-Ala). ATP + UDP-N-acetylmuramoyl-L-alanyl-gamma-D-glutamyl-L-lysine + D-Alanyl-D-alanine <=> ADP + Orthophosphate + UDPMurNAc(oyl-L-Ala-D-gamma-Glu-L-Lys-D-Ala-D-Ala) (R04573, EC 6.3.2.10). Catalysed by UDP-N-acetylmuramoyl-tripeptide--D-alanyl-D-alanine ligase: EJ103_13750.
- MurAc(oyl-L-Ala-D-gamma-Glu-L-Lys-D-Ala-D-Ala)-diphospho-undecaprenol => Undecaprenyl-diphospho-N-acetylmuramoyl-(N-acetylglucosamine)-L-alanyl-gamma-D-glutamyl-L-lysyl-D-alanyl-D-alanine. MurAc(oyl-L-Ala-D-gamma-Glu-L-Lys-D-Ala-D-Ala)-diphospho-undecaprenol + UDP-N-acetyl-alpha-D-glucosamine <=> Undecaprenyl-diphospho-N-acetylmuramoyl-(N-acetylglucosamine)-L-alanyl-gamma-D-glutamyl-L-lysyl-D-alanyl-D-alanine + UDP (R05662, EC 2.4.1.227). Catalysed by UDP-N-acetylglucosamine--N-acetylmuramyl-(pentapeptide) pyrophosphoryl-undecaprenol N-acetylglucosamine transferase: murG (EJ103_13730).
- UDP-N-acetylmuramoyl-L-alanyl-gamma-D-glutamyl-meso-2,6-diaminopimelate + D-Alanyl-D-alanine => UDP-N-acetylmuramoyl-L-alanyl-D-glutamyl-6-carboxy-L-lysyl-D-alanyl-D-alanine. ATP + UDP-N-acetylmuramoyl-L-alanyl-gamma-D-glutamyl-meso-2,6-diaminopimelate + D-Alanyl-D-alanine <=> ADP + Orthophosphate + UDP-N-acetylmuramoyl-L-alanyl-D-glutamyl-6-carboxy-L-lysyl-D-alanyl-D-alanine (R04617, EC 6.3.2.10). Catalysed by UDP-N-acetylmuramoyl-tripeptide--D-alanyl-D-alanine ligase: EJ103_13750.
- Undecaprenyl-diphospho-N-acetylmuramoyl-L-alanyl-D-glutamyl-meso-2,6-diaminopimeloyl-D-alanyl-D-alanine => Undecaprenyl-diphospho-N-acetylmuramoyl-(N-acetylglucosamine)-L-alanyl-D-glutamyl-meso-2,6-diaminopimeloyl-D-alanyl-D-alanine. Undecaprenyl-diphospho-N-acetylmuramoyl-L-alanyl-D-glutamyl-meso-2,6-diaminopimeloyl-D-alanyl-D-alanine + UDP-N-acetyl-alpha-D-glucosamine <=> Undecaprenyl-diphospho-N-acetylmuramoyl-(N-acetylglucosamine)-L-alanyl-D-glutamyl-meso-2,6-diaminopimeloyl-D-alanyl-D-alanine + UDP (R05032, EC 2.4.1.227). Catalysed by UDP-N-acetylglucosamine--N-acetylmuramyl-(pentapeptide) pyrophosphoryl-undecaprenol N-acetylglucosamine transferase: murG.
- D-Alanine <=> D-Alanyl-D-alanine. ATP + 2 D-Alanine <=> ADP + Orthophosphate + D-Alanyl-D-alanine (R01150, EC 6.3.2.4). Catalysed by D-alanine-D-alanine ligase: EJ103_13720.
- di-trans,poly-cis-Undecaprenyl diphosphate => di-trans,poly-cis-Undecaprenyl phosphate. di-trans,poly-cis-Undecaprenyl diphosphate + H2O <=> di-trans,poly-cis-Undecaprenyl phosphate + Orthophosphate (R05627, EC 3.6.1.27). Catalysed by undecaprenyl-diphosphatase: EJ103_03975.

## Other genes on the map
- ftsW (EJ103_13735): peptidoglycan glycosyltransferase [K03588; EC 2.4.99.28]
- mrcB (EJ103_04235): penicillin-binding protein 1B [K05365; EC 2.4.99.28, 3.4.16.4]
- mrdA (EJ103_05470): penicillin-binding protein 2 [K05515; EC 3.4.16.4]
- rodA (EJ103_05465): peptidoglycan glycosyltransferase [K05837; EC 2.4.99.28]
